One subsystem of 437897.506 (emmamglass/ProbioticsAndWomensHealth), a genome-scale metabolic model of Megamonas funiformis: 8 reactions and 16 genes.
The model file names no subsystems; reactions are grouped by the subsystem or pathway that their identifiers have in BiGG, VMH, KEGG or MetaCyc, so a group may be only a fragment of its pathway.
Identifiers like mhg:MHY_24950 are KEGG genes, often of other species, which seem to stand in for this genome's matching genes.

1. Oxaloacetate Carboxy-Lyase (Pyruvate-Forming), EC 1.1.1.38, 1.1.1.40, 4.1.1.112
   Oxaloacetate + H+ → CO2 + Pyruvate  (cytosol)
   Genes: mhg:MHY_24950

2. Pyruvate Formate Lyase, EC 2.3.1.54
   CoA + Pyruvate ⇌ Formate + Acetyl-CoA  (cytosol)
   Genes: mfun:GXM21_04355 or mfun:GXM21_03035

3. Acetyl-CoA hydrolase, EC 3.1.2.1
   H2O + Acetyl-CoA → CoA + Acetate + H+  (cytosol)
   Genes: aex:Astex_0115

4. NTP:pyruvate O2-phosphotransferase, EC 2.7.1.40
   NTP + Pyruvate ⇌ NDP + Phosphoenolpyruvate + H+  (cytosol)
   Genes: mhg:MHY_27530

5. D-Lactate Dehydrogenase, EC 1.1.1.28
   NAD + D-Lactate ⇌ NADH + Pyruvate + H+  (cytosol)
   Genes: ebm:SG0102_13240

6. Glyoxalase Ii, EC 3.1.2.6
   (R)-S-Lactoylglutathione + H2O ⇌ GSH + D-Lactate + H+  (cytosol)
   Genes: ppn:Palpr_0624 or ccb:Clocel_2069 or mfun:GXM21_10060 or carc:NY10_1788 or elim:B2M23_04670

7. (R)-S-Lactoylglutathione methylglyoxal-lyase (isomerizing), EC 4.4.1.5
   (R)-S-Lactoylglutathione ⇌ 2-Oxopropanal + GSH  (cytosol)
   Genes: mfun:GXM21_12085 or mmed:Mame_04769 or csb:CLSA_c34590

8. Acylphosphatase, EC 3.6.1.7
   Acetylphosphate + H2O → Phosphate + Acetate + H+  (cytosol)
   Genes: mhg:MHY_09880 or cbt:CLH_0926

Genes: mfun:GXM21_04355, mfun:GXM21_03035, mhg:MHY_24950, ppn:Palpr_0624, ccb:Clocel_2069, mfun:GXM21_10060, carc:NY10_1788, elim:B2M23_04670, mfun:GXM21_12085, mmed:Mame_04769, csb:CLSA_c34590, mhg:MHY_09880, cbt:CLH_0926, mhg:MHY_27530, ebm:SG0102_13240, aex:Astex_0115

Subsystem: Pyruvate metabolism